Reactions with no subsystem in Saccharomyces cerevisiae S288C (part 112 of 132)
Subsystem of modelSCE_EST (edkerk/pcSecYeastSpecies), a genome-scale metabolic model of Saccharomyces cerevisiae S288C. It holds 21264 reactions and 874 genes.

19054. r_YOR391C_peptide_translation
   954 H2O + 477 ATP + 477 GTP + 23 Ala-tRNA(Ala) + 8 Arg-tRNA(Arg) + 12 Asn-tRNA(Asn) + 15 Asp-tRNA(Asp) + Cys-tRNA(Cys) + Gln-tRNA(Gln) + 12 Glu-tRNA(Glu) + 22 Gly-tRNA(Gly) + 6 His-tRNA(His) + 18 Ile-tRNA(Ile) + 18 Leu-tRNA(Leu) + 19 Lys-tRNA(Lys) + 3 Met-tRNA(Met) + 15 Phe-tRNA(Phe) + 9 Pro-tRNA(Pro) + 15 Ser-tRNA(Ser) + 16 Thr-tRNA(Thr) + 2 Trp-tRNA(Trp) + 10 Tyr-tRNA(Tyr) + 13 Val-tRNA(Val) -> 954 H+ + 954 phosphate + 477 ADP + 477 GDP + 23 tRNA(Ala) + 8 tRNA(Arg) + 12 tRNA(Asn) + 15 tRNA(Asp) + tRNA(Cys) + tRNA(Gln) + 12 tRNA(Glu) + 22 tRNA(Gly) + 6 tRNA(His) + 18 tRNA(Ile) + 18 tRNA(Leu) + 19 tRNA(Lys) + 3 tRNA(Met) + 15 tRNA(Phe) + 9 tRNA(Pro) + 15 tRNA(Ser) + 16 tRNA(Thr) + 2 tRNA(Trp) + 10 tRNA(Tyr) + 13 tRNA(Val) + YOR391C_peptide  (cytoplasm)

19055. r_YOR393W_peptide_translation
   1754 H2O + 877 ATP + 877 GTP + 46 Ala-tRNA(Ala) + 17 Arg-tRNA(Arg) + 21 Asn-tRNA(Asn) + 26 Asp-tRNA(Asp) + 7 Cys-tRNA(Cys) + 11 Gln-tRNA(Gln) + 32 Glu-tRNA(Glu) + 38 Gly-tRNA(Gly) + 10 His-tRNA(His) + 33 Ile-tRNA(Ile) + 37 Leu-tRNA(Leu) + 25 Lys-tRNA(Lys) + 9 Met-tRNA(Met) + 12 Phe-tRNA(Phe) + 16 Pro-tRNA(Pro) + 32 Ser-tRNA(Ser) + 19 Thr-tRNA(Thr) + 5 Trp-tRNA(Trp) + 14 Tyr-tRNA(Tyr) + 28 Val-tRNA(Val) -> 1754 H+ + 1754 phosphate + 877 ADP + 877 GDP + 46 tRNA(Ala) + 17 tRNA(Arg) + 21 tRNA(Asn) + 26 tRNA(Asp) + 7 tRNA(Cys) + 11 tRNA(Gln) + 32 tRNA(Glu) + 38 tRNA(Gly) + 10 tRNA(His) + 33 tRNA(Ile) + 37 tRNA(Leu) + 25 tRNA(Lys) + 9 tRNA(Met) + 12 tRNA(Phe) + 16 tRNA(Pro) + 32 tRNA(Ser) + 19 tRNA(Thr) + 5 tRNA(Trp) + 14 tRNA(Tyr) + 28 tRNA(Val) + YOR393W_peptide  (cytoplasm)

19056. r_YPL015C_peptide_translation
   1434 H2O + 717 ATP + 717 GTP + 22 Ala-tRNA(Ala) + 11 Arg-tRNA(Arg) + 12 Asn-tRNA(Asn) + 26 Asp-tRNA(Asp) + 7 Cys-tRNA(Cys) + 15 Gln-tRNA(Gln) + 27 Glu-tRNA(Glu) + 21 Gly-tRNA(Gly) + 12 His-tRNA(His) + 16 Ile-tRNA(Ile) + 34 Leu-tRNA(Leu) + 30 Lys-tRNA(Lys) + 6 Met-tRNA(Met) + 19 Phe-tRNA(Phe) + 20 Pro-tRNA(Pro) + 29 Ser-tRNA(Ser) + 14 Thr-tRNA(Thr) + 3 Trp-tRNA(Trp) + 9 Tyr-tRNA(Tyr) + 25 Val-tRNA(Val) -> 1434 H+ + 1434 phosphate + 717 ADP + 717 GDP + 22 tRNA(Ala) + 11 tRNA(Arg) + 12 tRNA(Asn) + 26 tRNA(Asp) + 7 tRNA(Cys) + 15 tRNA(Gln) + 27 tRNA(Glu) + 21 tRNA(Gly) + 12 tRNA(His) + 16 tRNA(Ile) + 34 tRNA(Leu) + 30 tRNA(Lys) + 6 tRNA(Met) + 19 tRNA(Phe) + 20 tRNA(Pro) + 29 tRNA(Ser) + 14 tRNA(Thr) + 3 tRNA(Trp) + 9 tRNA(Tyr) + 25 tRNA(Val) + YPL015C_peptide  (cytoplasm)

19057. r_YPL023C_peptide_translation
   2634 H2O + 1317 ATP + 1317 GTP + 46 Ala-tRNA(Ala) + 32 Arg-tRNA(Arg) + 24 Asn-tRNA(Asn) + 42 Asp-tRNA(Asp) + 6 Cys-tRNA(Cys) + 20 Gln-tRNA(Gln) + 52 Glu-tRNA(Glu) + 43 Gly-tRNA(Gly) + 17 His-tRNA(His) + 49 Ile-tRNA(Ile) + 64 Leu-tRNA(Leu) + 37 Lys-tRNA(Lys) + 11 Met-tRNA(Met) + 30 Phe-tRNA(Phe) + 33 Pro-tRNA(Pro) + 54 Ser-tRNA(Ser) + 36 Thr-tRNA(Thr) + 12 Trp-tRNA(Trp) + 22 Tyr-tRNA(Tyr) + 28 Val-tRNA(Val) -> 2634 H+ + 2634 phosphate + 1317 ADP + 1317 GDP + 46 tRNA(Ala) + 32 tRNA(Arg) + 24 tRNA(Asn) + 42 tRNA(Asp) + 6 tRNA(Cys) + 20 tRNA(Gln) + 52 tRNA(Glu) + 43 tRNA(Gly) + 17 tRNA(His) + 49 tRNA(Ile) + 64 tRNA(Leu) + 37 tRNA(Lys) + 11 tRNA(Met) + 30 tRNA(Phe) + 33 tRNA(Pro) + 54 tRNA(Ser) + 36 tRNA(Thr) + 12 tRNA(Trp) + 22 tRNA(Tyr) + 28 tRNA(Val) + YPL023C_peptide  (cytoplasm)

19058. r_YPL028W_peptide_translation
   1598 H2O + 799 ATP + 799 GTP + 53 Ala-tRNA(Ala) + 11 Arg-tRNA(Arg) + 19 Asn-tRNA(Asn) + 19 Asp-tRNA(Asp) + 6 Cys-tRNA(Cys) + 16 Gln-tRNA(Gln) + 22 Glu-tRNA(Glu) + 38 Gly-tRNA(Gly) + 6 His-tRNA(His) + 25 Ile-tRNA(Ile) + 29 Leu-tRNA(Leu) + 30 Lys-tRNA(Lys) + 6 Met-tRNA(Met) + 12 Phe-tRNA(Phe) + 15 Pro-tRNA(Pro) + 27 Ser-tRNA(Ser) + 16 Thr-tRNA(Thr) + 3 Trp-tRNA(Trp) + 7 Tyr-tRNA(Tyr) + 39 Val-tRNA(Val) -> 1598 H+ + 1598 phosphate + 799 ADP + 799 GDP + 53 tRNA(Ala) + 11 tRNA(Arg) + 19 tRNA(Asn) + 19 tRNA(Asp) + 6 tRNA(Cys) + 16 tRNA(Gln) + 22 tRNA(Glu) + 38 tRNA(Gly) + 6 tRNA(His) + 25 tRNA(Ile) + 29 tRNA(Leu) + 30 tRNA(Lys) + 6 tRNA(Met) + 12 tRNA(Phe) + 15 tRNA(Pro) + 27 tRNA(Ser) + 16 tRNA(Thr) + 3 tRNA(Trp) + 7 tRNA(Tyr) + 39 tRNA(Val) + YPL028W_peptide  (cytoplasm)

19059. r_YPL036W_peptide_translation
   3794 H2O + 1897 ATP + 1897 GTP + 103 Ala-tRNA(Ala) + 34 Arg-tRNA(Arg) + 31 Asn-tRNA(Asn) + 53 Asp-tRNA(Asp) + 9 Cys-tRNA(Cys) + 26 Gln-tRNA(Gln) + 61 Glu-tRNA(Glu) + 76 Gly-tRNA(Gly) + 13 His-tRNA(His) + 69 Ile-tRNA(Ile) + 89 Leu-tRNA(Leu) + 46 Lys-tRNA(Lys) + 23 Met-tRNA(Met) + 37 Phe-tRNA(Phe) + 34 Pro-tRNA(Pro) + 71 Ser-tRNA(Ser) + 56 Thr-tRNA(Thr) + 15 Trp-tRNA(Trp) + 23 Tyr-tRNA(Tyr) + 79 Val-tRNA(Val) -> 3794 H+ + 3794 phosphate + 1897 ADP + 1897 GDP + 103 tRNA(Ala) + 34 tRNA(Arg) + 31 tRNA(Asn) + 53 tRNA(Asp) + 9 tRNA(Cys) + 26 tRNA(Gln) + 61 tRNA(Glu) + 76 tRNA(Gly) + 13 tRNA(His) + 69 tRNA(Ile) + 89 tRNA(Leu) + 46 tRNA(Lys) + 23 tRNA(Met) + 37 tRNA(Phe) + 34 tRNA(Pro) + 71 tRNA(Ser) + 56 tRNA(Thr) + 15 tRNA(Trp) + 23 tRNA(Tyr) + 79 tRNA(Val) + YPL036W_peptide  (cytoplasm)

19060. r_YPL040C_peptide_translation
   4014 H2O + 2007 ATP + 2007 GTP + 42 Ala-tRNA(Ala) + 46 Arg-tRNA(Arg) + 51 Asn-tRNA(Asn) + 52 Asp-tRNA(Asp) + 14 Cys-tRNA(Cys) + 49 Gln-tRNA(Gln) + 67 Glu-tRNA(Glu) + 47 Gly-tRNA(Gly) + 34 His-tRNA(His) + 72 Ile-tRNA(Ile) + 119 Leu-tRNA(Leu) + 79 Lys-tRNA(Lys) + 16 Met-tRNA(Met) + 38 Phe-tRNA(Phe) + 41 Pro-tRNA(Pro) + 79 Ser-tRNA(Ser) + 52 Thr-tRNA(Thr) + 18 Trp-tRNA(Trp) + 42 Tyr-tRNA(Tyr) + 45 Val-tRNA(Val) -> 4014 H+ + 4014 phosphate + 2007 ADP + 2007 GDP + 42 tRNA(Ala) + 46 tRNA(Arg) + 51 tRNA(Asn) + 52 tRNA(Asp) + 14 tRNA(Cys) + 49 tRNA(Gln) + 67 tRNA(Glu) + 47 tRNA(Gly) + 34 tRNA(His) + 72 tRNA(Ile) + 119 tRNA(Leu) + 79 tRNA(Lys) + 16 tRNA(Met) + 38 tRNA(Phe) + 41 tRNA(Pro) + 79 tRNA(Ser) + 52 tRNA(Thr) + 18 tRNA(Trp) + 42 tRNA(Tyr) + 45 tRNA(Val) + YPL040C_peptide  (cytoplasm)

19061. r_YPL053C_peptide_translation
   1790 H2O + 895 ATP + 895 GTP + 23 Ala-tRNA(Ala) + 17 Arg-tRNA(Arg) + 28 Asn-tRNA(Asn) + 31 Asp-tRNA(Asp) + 7 Cys-tRNA(Cys) + 17 Gln-tRNA(Gln) + 34 Glu-tRNA(Glu) + 23 Gly-tRNA(Gly) + 9 His-tRNA(His) + 36 Ile-tRNA(Ile) + 27 Leu-tRNA(Leu) + 35 Lys-tRNA(Lys) + 13 Met-tRNA(Met) + 34 Phe-tRNA(Phe) + 20 Pro-tRNA(Pro) + 30 Ser-tRNA(Ser) + 15 Thr-tRNA(Thr) + 12 Trp-tRNA(Trp) + 18 Tyr-tRNA(Tyr) + 18 Val-tRNA(Val) -> 1790 H+ + 1790 phosphate + 895 ADP + 895 GDP + 23 tRNA(Ala) + 17 tRNA(Arg) + 28 tRNA(Asn) + 31 tRNA(Asp) + 7 tRNA(Cys) + 17 tRNA(Gln) + 34 tRNA(Glu) + 23 tRNA(Gly) + 9 tRNA(His) + 36 tRNA(Ile) + 27 tRNA(Leu) + 35 tRNA(Lys) + 13 tRNA(Met) + 34 tRNA(Phe) + 20 tRNA(Pro) + 30 tRNA(Ser) + 15 tRNA(Thr) + 12 tRNA(Trp) + 18 tRNA(Tyr) + 18 tRNA(Val) + YPL053C_peptide  (cytoplasm)

19062. r_YPL057C_peptide_translation
   1534 H2O + 767 ATP + 767 GTP + 15 Ala-tRNA(Ala) + 16 Arg-tRNA(Arg) + 16 Asn-tRNA(Asn) + 25 Asp-tRNA(Asp) + 7 Cys-tRNA(Cys) + 7 Gln-tRNA(Gln) + 16 Glu-tRNA(Glu) + 15 Gly-tRNA(Gly) + 9 His-tRNA(His) + 28 Ile-tRNA(Ile) + 49 Leu-tRNA(Leu) + 36 Lys-tRNA(Lys) + 8 Met-tRNA(Met) + 22 Phe-tRNA(Phe) + 18 Pro-tRNA(Pro) + 30 Ser-tRNA(Ser) + 20 Thr-tRNA(Thr) + 9 Trp-tRNA(Trp) + 24 Tyr-tRNA(Tyr) + 13 Val-tRNA(Val) -> 1534 H+ + 1534 phosphate + 767 ADP + 767 GDP + 15 tRNA(Ala) + 16 tRNA(Arg) + 16 tRNA(Asn) + 25 tRNA(Asp) + 7 tRNA(Cys) + 7 tRNA(Gln) + 16 tRNA(Glu) + 15 tRNA(Gly) + 9 tRNA(His) + 28 tRNA(Ile) + 49 tRNA(Leu) + 36 tRNA(Lys) + 8 tRNA(Met) + 22 tRNA(Phe) + 18 tRNA(Pro) + 30 tRNA(Ser) + 20 tRNA(Thr) + 9 tRNA(Trp) + 24 tRNA(Tyr) + 13 tRNA(Val) + YPL057C_peptide  (cytoplasm)

19063. r_YPL059W_peptide_translation
   606 H2O + 303 ATP + 303 GTP + 12 Ala-tRNA(Ala) + 9 Arg-tRNA(Arg) + 5 Asn-tRNA(Asn) + 6 Asp-tRNA(Asp) + 2 Cys-tRNA(Cys) + 4 Gln-tRNA(Gln) + 18 Glu-tRNA(Glu) + 9 Gly-tRNA(Gly) + 10 Ile-tRNA(Ile) + 15 Leu-tRNA(Leu) + 9 Lys-tRNA(Lys) + 5 Met-tRNA(Met) + 9 Phe-tRNA(Phe) + 11 Pro-tRNA(Pro) + 8 Ser-tRNA(Ser) + 7 Thr-tRNA(Thr) + Trp-tRNA(Trp) + 4 Tyr-tRNA(Tyr) + 7 Val-tRNA(Val) -> 606 H+ + 606 phosphate + 303 ADP + 303 GDP + 12 tRNA(Ala) + 9 tRNA(Arg) + 5 tRNA(Asn) + 6 tRNA(Asp) + 2 tRNA(Cys) + 4 tRNA(Gln) + 18 tRNA(Glu) + 9 tRNA(Gly) + 10 tRNA(Ile) + 15 tRNA(Leu) + 9 tRNA(Lys) + 5 tRNA(Met) + 9 tRNA(Phe) + 11 tRNA(Pro) + 8 tRNA(Ser) + 7 tRNA(Thr) + tRNA(Trp) + 4 tRNA(Tyr) + 7 tRNA(Val) + YPL059W_peptide  (cytoplasm)

19064. r_YPL060W_peptide_translation
   1658 H2O + 829 ATP + 829 GTP + 16 Ala-tRNA(Ala) + 24 Arg-tRNA(Arg) + 21 Asn-tRNA(Asn) + 27 Asp-tRNA(Asp) + 3 Cys-tRNA(Cys) + 11 Gln-tRNA(Gln) + 24 Glu-tRNA(Glu) + 19 Gly-tRNA(Gly) + 8 His-tRNA(His) + 32 Ile-tRNA(Ile) + 66 Leu-tRNA(Leu) + 32 Lys-tRNA(Lys) + 16 Met-tRNA(Met) + 14 Phe-tRNA(Phe) + 10 Pro-tRNA(Pro) + 36 Ser-tRNA(Ser) + 22 Thr-tRNA(Thr) + Trp-tRNA(Trp) + 12 Tyr-tRNA(Tyr) + 20 Val-tRNA(Val) -> 1658 H+ + 1658 phosphate + 829 ADP + 829 GDP + 16 tRNA(Ala) + 24 tRNA(Arg) + 21 tRNA(Asn) + 27 tRNA(Asp) + 3 tRNA(Cys) + 11 tRNA(Gln) + 24 tRNA(Glu) + 19 tRNA(Gly) + 8 tRNA(His) + 32 tRNA(Ile) + 66 tRNA(Leu) + 32 tRNA(Lys) + 16 tRNA(Met) + 14 tRNA(Phe) + 10 tRNA(Pro) + 36 tRNA(Ser) + 22 tRNA(Thr) + tRNA(Trp) + 12 tRNA(Tyr) + 20 tRNA(Val) + YPL060W_peptide  (cytoplasm)

19065. r_YPL061W_peptide_translation
   2006 H2O + 1003 ATP + 1003 GTP + 44 Ala-tRNA(Ala) + 17 Arg-tRNA(Arg) + 27 Asn-tRNA(Asn) + 27 Asp-tRNA(Asp) + 7 Cys-tRNA(Cys) + 11 Gln-tRNA(Gln) + 36 Glu-tRNA(Glu) + 45 Gly-tRNA(Gly) + 4 His-tRNA(His) + 35 Ile-tRNA(Ile) + 38 Leu-tRNA(Leu) + 37 Lys-tRNA(Lys) + 12 Met-tRNA(Met) + 21 Phe-tRNA(Phe) + 21 Pro-tRNA(Pro) + 24 Ser-tRNA(Ser) + 37 Thr-tRNA(Thr) + 4 Trp-tRNA(Trp) + 16 Tyr-tRNA(Tyr) + 38 Val-tRNA(Val) -> 2006 H+ + 2006 phosphate + 1003 ADP + 1003 GDP + 44 tRNA(Ala) + 17 tRNA(Arg) + 27 tRNA(Asn) + 27 tRNA(Asp) + 7 tRNA(Cys) + 11 tRNA(Gln) + 36 tRNA(Glu) + 45 tRNA(Gly) + 4 tRNA(His) + 35 tRNA(Ile) + 38 tRNA(Leu) + 37 tRNA(Lys) + 12 tRNA(Met) + 21 tRNA(Phe) + 21 tRNA(Pro) + 24 tRNA(Ser) + 37 tRNA(Thr) + 4 tRNA(Trp) + 16 tRNA(Tyr) + 38 tRNA(Val) + YPL061W_peptide  (cytoplasm)

19066. r_YPL069C_peptide_translation
   1346 H2O + 673 ATP + 673 GTP + 11 Ala-tRNA(Ala) + 12 Arg-tRNA(Arg) + 29 Asn-tRNA(Asn) + 20 Asp-tRNA(Asp) + 15 Gln-tRNA(Gln) + 20 Glu-tRNA(Glu) + 12 Gly-tRNA(Gly) + 13 His-tRNA(His) + 33 Ile-tRNA(Ile) + 51 Leu-tRNA(Leu) + 18 Lys-tRNA(Lys) + 11 Met-tRNA(Met) + 13 Phe-tRNA(Phe) + 13 Pro-tRNA(Pro) + 22 Ser-tRNA(Ser) + 19 Thr-tRNA(Thr) + 2 Trp-tRNA(Trp) + 11 Tyr-tRNA(Tyr) + 11 Val-tRNA(Val) -> 1346 H+ + 1346 phosphate + 673 ADP + 673 GDP + 11 tRNA(Ala) + 12 tRNA(Arg) + 29 tRNA(Asn) + 20 tRNA(Asp) + 15 tRNA(Gln) + 20 tRNA(Glu) + 12 tRNA(Gly) + 13 tRNA(His) + 33 tRNA(Ile) + 51 tRNA(Leu) + 18 tRNA(Lys) + 11 tRNA(Met) + 13 tRNA(Phe) + 13 tRNA(Pro) + 22 tRNA(Ser) + 19 tRNA(Thr) + 2 tRNA(Trp) + 11 tRNA(Tyr) + 11 tRNA(Val) + YPL069C_peptide  (cytoplasm)

19067. r_YPL076W_peptide_translation
   1126 H2O + 563 ATP + 563 GTP + 12 Ala-tRNA(Ala) + 11 Arg-tRNA(Arg) + 11 Asn-tRNA(Asn) + 14 Asp-tRNA(Asp) + 2 Cys-tRNA(Cys) + 6 Gln-tRNA(Gln) + 4 Glu-tRNA(Glu) + 2 Gly-tRNA(Gly) + His-tRNA(His) + 33 Ile-tRNA(Ile) + 37 Leu-tRNA(Leu) + 16 Lys-tRNA(Lys) + 5 Met-tRNA(Met) + 19 Phe-tRNA(Phe) + 13 Pro-tRNA(Pro) + 32 Ser-tRNA(Ser) + 24 Thr-tRNA(Thr) + 9 Trp-tRNA(Trp) + 15 Tyr-tRNA(Tyr) + 15 Val-tRNA(Val) -> 1126 H+ + 1126 phosphate + 563 ADP + 563 GDP + 12 tRNA(Ala) + 11 tRNA(Arg) + 11 tRNA(Asn) + 14 tRNA(Asp) + 2 tRNA(Cys) + 6 tRNA(Gln) + 4 tRNA(Glu) + 2 tRNA(Gly) + tRNA(His) + 33 tRNA(Ile) + 37 tRNA(Leu) + 16 tRNA(Lys) + 5 tRNA(Met) + 19 tRNA(Phe) + 13 tRNA(Pro) + 32 tRNA(Ser) + 24 tRNA(Thr) + 9 tRNA(Trp) + 15 tRNA(Tyr) + 15 tRNA(Val) + YPL076W_peptide  (cytoplasm)

19068. r_YPL078C_peptide_translation
   982 H2O + 491 ATP + 491 GTP + 23 Ala-tRNA(Ala) + 11 Arg-tRNA(Arg) + 10 Asn-tRNA(Asn) + 9 Asp-tRNA(Asp) + Cys-tRNA(Cys) + 13 Gln-tRNA(Gln) + 18 Glu-tRNA(Glu) + 10 Gly-tRNA(Gly) + 2 His-tRNA(His) + 13 Ile-tRNA(Ile) + 27 Leu-tRNA(Leu) + 21 Lys-tRNA(Lys) + 7 Met-tRNA(Met) + 7 Phe-tRNA(Phe) + 6 Pro-tRNA(Pro) + 26 Ser-tRNA(Ser) + 11 Thr-tRNA(Thr) + Trp-tRNA(Trp) + 6 Tyr-tRNA(Tyr) + 23 Val-tRNA(Val) -> 982 H+ + 982 phosphate + 491 ADP + 491 GDP + 23 tRNA(Ala) + 11 tRNA(Arg) + 10 tRNA(Asn) + 9 tRNA(Asp) + tRNA(Cys) + 13 tRNA(Gln) + 18 tRNA(Glu) + 10 tRNA(Gly) + 2 tRNA(His) + 13 tRNA(Ile) + 27 tRNA(Leu) + 21 tRNA(Lys) + 7 tRNA(Met) + 7 tRNA(Phe) + 6 tRNA(Pro) + 26 tRNA(Ser) + 11 tRNA(Thr) + tRNA(Trp) + 6 tRNA(Tyr) + 23 tRNA(Val) + YPL078C_peptide  (cytoplasm)

19069. r_YPL087W_peptide_translation
   1274 H2O + 637 ATP + 637 GTP + 10 Ala-tRNA(Ala) + 10 Arg-tRNA(Arg) + 10 Asn-tRNA(Asn) + 8 Asp-tRNA(Asp) + 4 Cys-tRNA(Cys) + 9 Gln-tRNA(Gln) + 15 Glu-tRNA(Glu) + 19 Gly-tRNA(Gly) + 7 His-tRNA(His) + 33 Ile-tRNA(Ile) + 39 Leu-tRNA(Leu) + 12 Lys-tRNA(Lys) + 11 Met-tRNA(Met) + 19 Phe-tRNA(Phe) + 14 Pro-tRNA(Pro) + 19 Ser-tRNA(Ser) + 21 Thr-tRNA(Thr) + 15 Trp-tRNA(Trp) + 21 Tyr-tRNA(Tyr) + 22 Val-tRNA(Val) -> 1274 H+ + 1274 phosphate + 637 ADP + 637 GDP + 10 tRNA(Ala) + 10 tRNA(Arg) + 10 tRNA(Asn) + 8 tRNA(Asp) + 4 tRNA(Cys) + 9 tRNA(Gln) + 15 tRNA(Glu) + 19 tRNA(Gly) + 7 tRNA(His) + 33 tRNA(Ile) + 39 tRNA(Leu) + 12 tRNA(Lys) + 11 tRNA(Met) + 19 tRNA(Phe) + 14 tRNA(Pro) + 19 tRNA(Ser) + 21 tRNA(Thr) + 15 tRNA(Trp) + 21 tRNA(Tyr) + 22 tRNA(Val) + YPL087W_peptide  (cytoplasm)

19070. r_YPL088W_peptide_translation
   1374 H2O + 687 ATP + 687 GTP + 17 Ala-tRNA(Ala) + 19 Arg-tRNA(Arg) + 14 Asn-tRNA(Asn) + 18 Asp-tRNA(Asp) + 4 Cys-tRNA(Cys) + 12 Gln-tRNA(Gln) + 29 Glu-tRNA(Glu) + 16 Gly-tRNA(Gly) + 11 His-tRNA(His) + 27 Ile-tRNA(Ile) + 35 Leu-tRNA(Leu) + 27 Lys-tRNA(Lys) + 11 Met-tRNA(Met) + 13 Phe-tRNA(Phe) + 11 Pro-tRNA(Pro) + 22 Ser-tRNA(Ser) + 18 Thr-tRNA(Thr) + 5 Trp-tRNA(Trp) + 14 Tyr-tRNA(Tyr) + 20 Val-tRNA(Val) -> 1374 H+ + 1374 phosphate + 687 ADP + 687 GDP + 17 tRNA(Ala) + 19 tRNA(Arg) + 14 tRNA(Asn) + 18 tRNA(Asp) + 4 tRNA(Cys) + 12 tRNA(Gln) + 29 tRNA(Glu) + 16 tRNA(Gly) + 11 tRNA(His) + 27 tRNA(Ile) + 35 tRNA(Leu) + 27 tRNA(Lys) + 11 tRNA(Met) + 13 tRNA(Phe) + 11 tRNA(Pro) + 22 tRNA(Ser) + 18 tRNA(Thr) + 5 tRNA(Trp) + 14 tRNA(Tyr) + 20 tRNA(Val) + YPL088W_peptide  (cytoplasm)

19071. r_YPL091W_peptide_translation
   1938 H2O + 969 ATP + 969 GTP + 33 Ala-tRNA(Ala) + 18 Arg-tRNA(Arg) + 28 Asn-tRNA(Asn) + 24 Asp-tRNA(Asp) + 5 Cys-tRNA(Cys) + 11 Gln-tRNA(Gln) + 35 Glu-tRNA(Glu) + 43 Gly-tRNA(Gly) + 15 His-tRNA(His) + 32 Ile-tRNA(Ile) + 34 Leu-tRNA(Leu) + 42 Lys-tRNA(Lys) + 10 Met-tRNA(Met) + 17 Phe-tRNA(Phe) + 14 Pro-tRNA(Pro) + 29 Ser-tRNA(Ser) + 26 Thr-tRNA(Thr) + 4 Trp-tRNA(Trp) + 19 Tyr-tRNA(Tyr) + 45 Val-tRNA(Val) -> 1938 H+ + 1938 phosphate + 969 ADP + 969 GDP + 33 tRNA(Ala) + 18 tRNA(Arg) + 28 tRNA(Asn) + 24 tRNA(Asp) + 5 tRNA(Cys) + 11 tRNA(Gln) + 35 tRNA(Glu) + 43 tRNA(Gly) + 15 tRNA(His) + 32 tRNA(Ile) + 34 tRNA(Leu) + 42 tRNA(Lys) + 10 tRNA(Met) + 17 tRNA(Phe) + 14 tRNA(Pro) + 29 tRNA(Ser) + 26 tRNA(Thr) + 4 tRNA(Trp) + 19 tRNA(Tyr) + 45 tRNA(Val) + YPL091W_peptide  (cytoplasm)

19072. r_YPL092W_peptide_translation
   1838 H2O + 919 ATP + 919 GTP + 28 Ala-tRNA(Ala) + 12 Arg-tRNA(Arg) + 23 Asn-tRNA(Asn) + 8 Asp-tRNA(Asp) + 10 Cys-tRNA(Cys) + 9 Gln-tRNA(Gln) + 18 Glu-tRNA(Glu) + 25 Gly-tRNA(Gly) + 8 His-tRNA(His) + 42 Ile-tRNA(Ile) + 52 Leu-tRNA(Leu) + 21 Lys-tRNA(Lys) + 22 Met-tRNA(Met) + 33 Phe-tRNA(Phe) + 16 Pro-tRNA(Pro) + 32 Ser-tRNA(Ser) + 27 Thr-tRNA(Thr) + 12 Trp-tRNA(Trp) + 28 Tyr-tRNA(Tyr) + 33 Val-tRNA(Val) -> 1838 H+ + 1838 phosphate + 919 ADP + 919 GDP + 28 tRNA(Ala) + 12 tRNA(Arg) + 23 tRNA(Asn) + 8 tRNA(Asp) + 10 tRNA(Cys) + 9 tRNA(Gln) + 18 tRNA(Glu) + 25 tRNA(Gly) + 8 tRNA(His) + 42 tRNA(Ile) + 52 tRNA(Leu) + 21 tRNA(Lys) + 22 tRNA(Met) + 33 tRNA(Phe) + 16 tRNA(Pro) + 32 tRNA(Ser) + 27 tRNA(Thr) + 12 tRNA(Trp) + 28 tRNA(Tyr) + 33 tRNA(Val) + YPL092W_peptide  (cytoplasm)

19073. r_YPL096C_A_peptide_translation
   278 H2O + 139 ATP + 139 GTP + 5 Ala-tRNA(Ala) + 3 Arg-tRNA(Arg) + 2 Asn-tRNA(Asn) + 4 Asp-tRNA(Asp) + 3 Cys-tRNA(Cys) + Gln-tRNA(Gln) + 2 Glu-tRNA(Glu) + 2 Gly-tRNA(Gly) + His-tRNA(His) + 2 Ile-tRNA(Ile) + 13 Leu-tRNA(Leu) + Lys-tRNA(Lys) + 3 Met-tRNA(Met) + 5 Phe-tRNA(Phe) + 2 Pro-tRNA(Pro) + 6 Ser-tRNA(Ser) + 3 Thr-tRNA(Thr) + 5 Trp-tRNA(Trp) + 3 Tyr-tRNA(Tyr) + 3 Val-tRNA(Val) -> 278 H+ + 278 phosphate + 139 ADP + 139 GDP + 5 tRNA(Ala) + 3 tRNA(Arg) + 2 tRNA(Asn) + 4 tRNA(Asp) + 3 tRNA(Cys) + tRNA(Gln) + 2 tRNA(Glu) + 2 tRNA(Gly) + tRNA(His) + 2 tRNA(Ile) + 13 tRNA(Leu) + tRNA(Lys) + 3 tRNA(Met) + 5 tRNA(Phe) + 2 tRNA(Pro) + 6 tRNA(Ser) + 3 tRNA(Thr) + 5 tRNA(Trp) + 3 tRNA(Tyr) + 3 tRNA(Val) + YPL096C_A_peptide  (cytoplasm)

19074. r_YPL097W_peptide_translation
   1974 H2O + 987 ATP + 987 GTP + 23 Ala-tRNA(Ala) + 28 Arg-tRNA(Arg) + 29 Asn-tRNA(Asn) + 29 Asp-tRNA(Asp) + 7 Cys-tRNA(Cys) + 22 Gln-tRNA(Gln) + 20 Glu-tRNA(Glu) + 34 Gly-tRNA(Gly) + 8 His-tRNA(His) + 35 Ile-tRNA(Ile) + 55 Leu-tRNA(Leu) + 34 Lys-tRNA(Lys) + 8 Met-tRNA(Met) + 22 Phe-tRNA(Phe) + 16 Pro-tRNA(Pro) + 43 Ser-tRNA(Ser) + 25 Thr-tRNA(Thr) + 3 Trp-tRNA(Trp) + 19 Tyr-tRNA(Tyr) + 33 Val-tRNA(Val) -> 1974 H+ + 1974 phosphate + 987 ADP + 987 GDP + 23 tRNA(Ala) + 28 tRNA(Arg) + 29 tRNA(Asn) + 29 tRNA(Asp) + 7 tRNA(Cys) + 22 tRNA(Gln) + 20 tRNA(Glu) + 34 tRNA(Gly) + 8 tRNA(His) + 35 tRNA(Ile) + 55 tRNA(Leu) + 34 tRNA(Lys) + 8 tRNA(Met) + 22 tRNA(Phe) + 16 tRNA(Pro) + 43 tRNA(Ser) + 25 tRNA(Thr) + 3 tRNA(Trp) + 19 tRNA(Tyr) + 33 tRNA(Val) + YPL097W_peptide  (cytoplasm)

19075. r_YPL104W_peptide_translation
   2638 H2O + 1319 ATP + 1319 GTP + 35 Ala-tRNA(Ala) + 34 Arg-tRNA(Arg) + 37 Asn-tRNA(Asn) + 39 Asp-tRNA(Asp) + 8 Cys-tRNA(Cys) + 23 Gln-tRNA(Gln) + 46 Glu-tRNA(Glu) + 32 Gly-tRNA(Gly) + 12 His-tRNA(His) + 43 Ile-tRNA(Ile) + 62 Leu-tRNA(Leu) + 61 Lys-tRNA(Lys) + 16 Met-tRNA(Met) + 39 Phe-tRNA(Phe) + 34 Pro-tRNA(Pro) + 45 Ser-tRNA(Ser) + 30 Thr-tRNA(Thr) + 5 Trp-tRNA(Trp) + 22 Tyr-tRNA(Tyr) + 36 Val-tRNA(Val) -> 2638 H+ + 2638 phosphate + 1319 ADP + 1319 GDP + 35 tRNA(Ala) + 34 tRNA(Arg) + 37 tRNA(Asn) + 39 tRNA(Asp) + 8 tRNA(Cys) + 23 tRNA(Gln) + 46 tRNA(Glu) + 32 tRNA(Gly) + 12 tRNA(His) + 43 tRNA(Ile) + 62 tRNA(Leu) + 61 tRNA(Lys) + 16 tRNA(Met) + 39 tRNA(Phe) + 34 tRNA(Pro) + 45 tRNA(Ser) + 30 tRNA(Thr) + 5 tRNA(Trp) + 22 tRNA(Tyr) + 36 tRNA(Val) + YPL104W_peptide  (cytoplasm)

19076. r_YPL110C_peptide_translation
   4898 H2O + 2449 ATP + 2449 GTP + 74 Ala-tRNA(Ala) + 55 Arg-tRNA(Arg) + 88 Asn-tRNA(Asn) + 73 Asp-tRNA(Asp) + 14 Cys-tRNA(Cys) + 35 Gln-tRNA(Gln) + 82 Glu-tRNA(Glu) + 58 Gly-tRNA(Gly) + 37 His-tRNA(His) + 88 Ile-tRNA(Ile) + 136 Leu-tRNA(Leu) + 87 Lys-tRNA(Lys) + 24 Met-tRNA(Met) + 47 Phe-tRNA(Phe) + 44 Pro-tRNA(Pro) + 102 Ser-tRNA(Ser) + 64 Thr-tRNA(Thr) + 13 Trp-tRNA(Trp) + 33 Tyr-tRNA(Tyr) + 70 Val-tRNA(Val) -> 4898 H+ + 4898 phosphate + 2449 ADP + 2449 GDP + 74 tRNA(Ala) + 55 tRNA(Arg) + 88 tRNA(Asn) + 73 tRNA(Asp) + 14 tRNA(Cys) + 35 tRNA(Gln) + 82 tRNA(Glu) + 58 tRNA(Gly) + 37 tRNA(His) + 88 tRNA(Ile) + 136 tRNA(Leu) + 87 tRNA(Lys) + 24 tRNA(Met) + 47 tRNA(Phe) + 44 tRNA(Pro) + 102 tRNA(Ser) + 64 tRNA(Thr) + 13 tRNA(Trp) + 33 tRNA(Tyr) + 70 tRNA(Val) + YPL110C_peptide  (cytoplasm)

19077. r_YPL111W_peptide_translation
   1338 H2O + 669 ATP + 669 GTP + 26 Ala-tRNA(Ala) + 8 Arg-tRNA(Arg) + 13 Asn-tRNA(Asn) + 21 Asp-tRNA(Asp) + 6 Cys-tRNA(Cys) + 4 Gln-tRNA(Gln) + 20 Glu-tRNA(Glu) + 35 Gly-tRNA(Gly) + 10 His-tRNA(His) + 21 Ile-tRNA(Ile) + 35 Leu-tRNA(Leu) + 22 Lys-tRNA(Lys) + 11 Met-tRNA(Met) + 6 Phe-tRNA(Phe) + 18 Pro-tRNA(Pro) + 22 Ser-tRNA(Ser) + 16 Thr-tRNA(Thr) + 3 Trp-tRNA(Trp) + 11 Tyr-tRNA(Tyr) + 26 Val-tRNA(Val) -> 1338 H+ + 1338 phosphate + 669 ADP + 669 GDP + 26 tRNA(Ala) + 8 tRNA(Arg) + 13 tRNA(Asn) + 21 tRNA(Asp) + 6 tRNA(Cys) + 4 tRNA(Gln) + 20 tRNA(Glu) + 35 tRNA(Gly) + 10 tRNA(His) + 21 tRNA(Ile) + 35 tRNA(Leu) + 22 tRNA(Lys) + 11 tRNA(Met) + 6 tRNA(Phe) + 18 tRNA(Pro) + 22 tRNA(Ser) + 16 tRNA(Thr) + 3 tRNA(Trp) + 11 tRNA(Tyr) + 26 tRNA(Val) + YPL111W_peptide  (cytoplasm)

19078. r_YPL117C_peptide_translation
   1158 H2O + 579 ATP + 579 GTP + 13 Ala-tRNA(Ala) + 10 Arg-tRNA(Arg) + 22 Asn-tRNA(Asn) + 21 Asp-tRNA(Asp) + 7 Cys-tRNA(Cys) + 10 Gln-tRNA(Gln) + 28 Glu-tRNA(Glu) + 13 Gly-tRNA(Gly) + 10 His-tRNA(His) + 20 Ile-tRNA(Ile) + 26 Leu-tRNA(Leu) + 19 Lys-tRNA(Lys) + 8 Met-tRNA(Met) + 14 Phe-tRNA(Phe) + 14 Pro-tRNA(Pro) + 14 Ser-tRNA(Ser) + 16 Thr-tRNA(Thr) + 7 Trp-tRNA(Trp) + 6 Tyr-tRNA(Tyr) + 11 Val-tRNA(Val) -> 1158 H+ + 1158 phosphate + 579 ADP + 579 GDP + 13 tRNA(Ala) + 10 tRNA(Arg) + 22 tRNA(Asn) + 21 tRNA(Asp) + 7 tRNA(Cys) + 10 tRNA(Gln) + 28 tRNA(Glu) + 13 tRNA(Gly) + 10 tRNA(His) + 20 tRNA(Ile) + 26 tRNA(Leu) + 19 tRNA(Lys) + 8 tRNA(Met) + 14 tRNA(Phe) + 14 tRNA(Pro) + 14 tRNA(Ser) + 16 tRNA(Thr) + 7 tRNA(Trp) + 6 tRNA(Tyr) + 11 tRNA(Val) + YPL117C_peptide  (cytoplasm)

19079. r_YPL132W_peptide_translation
   1206 H2O + 603 ATP + 603 GTP + 32 Ala-tRNA(Ala) + 22 Arg-tRNA(Arg) + 10 Asn-tRNA(Asn) + 20 Asp-tRNA(Asp) + 5 Cys-tRNA(Cys) + 9 Gln-tRNA(Gln) + 17 Glu-tRNA(Glu) + 11 Gly-tRNA(Gly) + 4 His-tRNA(His) + 24 Ile-tRNA(Ile) + 22 Leu-tRNA(Leu) + 20 Lys-tRNA(Lys) + 6 Met-tRNA(Met) + 20 Phe-tRNA(Phe) + 16 Pro-tRNA(Pro) + 20 Ser-tRNA(Ser) + 14 Thr-tRNA(Thr) + 2 Trp-tRNA(Trp) + 11 Tyr-tRNA(Tyr) + 16 Val-tRNA(Val) -> 1206 H+ + 1206 phosphate + 603 ADP + 603 GDP + 32 tRNA(Ala) + 22 tRNA(Arg) + 10 tRNA(Asn) + 20 tRNA(Asp) + 5 tRNA(Cys) + 9 tRNA(Gln) + 17 tRNA(Glu) + 11 tRNA(Gly) + 4 tRNA(His) + 24 tRNA(Ile) + 22 tRNA(Leu) + 20 tRNA(Lys) + 6 tRNA(Met) + 20 tRNA(Phe) + 16 tRNA(Pro) + 20 tRNA(Ser) + 14 tRNA(Thr) + 2 tRNA(Trp) + 11 tRNA(Tyr) + 16 tRNA(Val) + YPL132W_peptide  (cytoplasm)

19080. r_YPL134C_peptide_translation
   1246 H2O + 623 ATP + 623 GTP + 25 Ala-tRNA(Ala) + 13 Arg-tRNA(Arg) + 11 Asn-tRNA(Asn) + 9 Asp-tRNA(Asp) + 2 Cys-tRNA(Cys) + 10 Gln-tRNA(Gln) + 12 Glu-tRNA(Glu) + 26 Gly-tRNA(Gly) + 4 His-tRNA(His) + 19 Ile-tRNA(Ile) + 28 Leu-tRNA(Leu) + 27 Lys-tRNA(Lys) + 9 Met-tRNA(Met) + 19 Phe-tRNA(Phe) + 16 Pro-tRNA(Pro) + 16 Ser-tRNA(Ser) + 20 Thr-tRNA(Thr) + 3 Trp-tRNA(Trp) + 11 Tyr-tRNA(Tyr) + 31 Val-tRNA(Val) -> 1246 H+ + 1246 phosphate + 623 ADP + 623 GDP + 25 tRNA(Ala) + 13 tRNA(Arg) + 11 tRNA(Asn) + 9 tRNA(Asp) + 2 tRNA(Cys) + 10 tRNA(Gln) + 12 tRNA(Glu) + 26 tRNA(Gly) + 4 tRNA(His) + 19 tRNA(Ile) + 28 tRNA(Leu) + 27 tRNA(Lys) + 9 tRNA(Met) + 19 tRNA(Phe) + 16 tRNA(Pro) + 16 tRNA(Ser) + 20 tRNA(Thr) + 3 tRNA(Trp) + 11 tRNA(Tyr) + 31 tRNA(Val) + YPL134C_peptide  (cytoplasm)

19081. r_YPL135W_peptide_translation
   666 H2O + 333 ATP + 333 GTP + 16 Ala-tRNA(Ala) + 8 Arg-tRNA(Arg) + 6 Asn-tRNA(Asn) + 8 Asp-tRNA(Asp) + 3 Cys-tRNA(Cys) + 2 Gln-tRNA(Gln) + 6 Glu-tRNA(Glu) + 10 Gly-tRNA(Gly) + 4 His-tRNA(His) + 11 Ile-tRNA(Ile) + 15 Leu-tRNA(Leu) + 15 Lys-tRNA(Lys) + 9 Met-tRNA(Met) + 3 Phe-tRNA(Phe) + 10 Pro-tRNA(Pro) + 12 Ser-tRNA(Ser) + 11 Thr-tRNA(Thr) + 4 Tyr-tRNA(Tyr) + 13 Val-tRNA(Val) -> 666 H+ + 666 phosphate + 333 ADP + 333 GDP + 16 tRNA(Ala) + 8 tRNA(Arg) + 6 tRNA(Asn) + 8 tRNA(Asp) + 3 tRNA(Cys) + 2 tRNA(Gln) + 6 tRNA(Glu) + 10 tRNA(Gly) + 4 tRNA(His) + 11 tRNA(Ile) + 15 tRNA(Leu) + 15 tRNA(Lys) + 9 tRNA(Met) + 3 tRNA(Phe) + 10 tRNA(Pro) + 12 tRNA(Ser) + 11 tRNA(Thr) + 4 tRNA(Tyr) + 13 tRNA(Val) + YPL135W_peptide  (cytoplasm)

19082. r_YPL147W_peptide_translation
   3486 H2O + 1743 ATP + 1743 GTP + 43 Ala-tRNA(Ala) + 54 Arg-tRNA(Arg) + 54 Asn-tRNA(Asn) + 49 Asp-tRNA(Asp) + 6 Cys-tRNA(Cys) + 25 Gln-tRNA(Gln) + 39 Glu-tRNA(Glu) + 43 Gly-tRNA(Gly) + 14 His-tRNA(His) + 77 Ile-tRNA(Ile) + 107 Leu-tRNA(Leu) + 65 Lys-tRNA(Lys) + 20 Met-tRNA(Met) + 49 Phe-tRNA(Phe) + 29 Pro-tRNA(Pro) + 63 Ser-tRNA(Ser) + 41 Thr-tRNA(Thr) + 9 Trp-tRNA(Trp) + 34 Tyr-tRNA(Tyr) + 50 Val-tRNA(Val) -> 3486 H+ + 3486 phosphate + 1743 ADP + 1743 GDP + 43 tRNA(Ala) + 54 tRNA(Arg) + 54 tRNA(Asn) + 49 tRNA(Asp) + 6 tRNA(Cys) + 25 tRNA(Gln) + 39 tRNA(Glu) + 43 tRNA(Gly) + 14 tRNA(His) + 77 tRNA(Ile) + 107 tRNA(Leu) + 65 tRNA(Lys) + 20 tRNA(Met) + 49 tRNA(Phe) + 29 tRNA(Pro) + 63 tRNA(Ser) + 41 tRNA(Thr) + 9 tRNA(Trp) + 34 tRNA(Tyr) + 50 tRNA(Val) + YPL147W_peptide  (cytoplasm)

19083. r_YPL148C_peptide_translation
   698 H2O + 349 ATP + 349 GTP + 9 Ala-tRNA(Ala) + 8 Arg-tRNA(Arg) + 6 Asn-tRNA(Asn) + 8 Asp-tRNA(Asp) + 6 Cys-tRNA(Cys) + 5 Gln-tRNA(Gln) + 11 Glu-tRNA(Glu) + 8 Gly-tRNA(Gly) + 7 His-tRNA(His) + 8 Ile-tRNA(Ile) + 20 Leu-tRNA(Leu) + 15 Lys-tRNA(Lys) + 5 Met-tRNA(Met) + 10 Phe-tRNA(Phe) + 8 Pro-tRNA(Pro) + 12 Ser-tRNA(Ser) + 8 Thr-tRNA(Thr) + Trp-tRNA(Trp) + 9 Tyr-tRNA(Tyr) + 10 Val-tRNA(Val) -> 698 H+ + 698 phosphate + 349 ADP + 349 GDP + 9 tRNA(Ala) + 8 tRNA(Arg) + 6 tRNA(Asn) + 8 tRNA(Asp) + 6 tRNA(Cys) + 5 tRNA(Gln) + 11 tRNA(Glu) + 8 tRNA(Gly) + 7 tRNA(His) + 8 tRNA(Ile) + 20 tRNA(Leu) + 15 tRNA(Lys) + 5 tRNA(Met) + 10 tRNA(Phe) + 8 tRNA(Pro) + 12 tRNA(Ser) + 8 tRNA(Thr) + tRNA(Trp) + 9 tRNA(Tyr) + 10 tRNA(Val) + YPL148C_peptide  (cytoplasm)

19084. r_YPL160W_peptide_translation
   4366 H2O + 2183 ATP + 2183 GTP + 97 Ala-tRNA(Ala) + 41 Arg-tRNA(Arg) + 39 Asn-tRNA(Asn) + 64 Asp-tRNA(Asp) + 13 Cys-tRNA(Cys) + 37 Gln-tRNA(Gln) + 99 Glu-tRNA(Glu) + 60 Gly-tRNA(Gly) + 20 His-tRNA(His) + 74 Ile-tRNA(Ile) + 77 Leu-tRNA(Leu) + 100 Lys-tRNA(Lys) + 28 Met-tRNA(Met) + 59 Phe-tRNA(Phe) + 52 Pro-tRNA(Pro) + 56 Ser-tRNA(Ser) + 57 Thr-tRNA(Thr) + 13 Trp-tRNA(Trp) + 52 Tyr-tRNA(Tyr) + 53 Val-tRNA(Val) -> 4366 H+ + 4366 phosphate + 2183 ADP + 2183 GDP + 97 tRNA(Ala) + 41 tRNA(Arg) + 39 tRNA(Asn) + 64 tRNA(Asp) + 13 tRNA(Cys) + 37 tRNA(Gln) + 99 tRNA(Glu) + 60 tRNA(Gly) + 20 tRNA(His) + 74 tRNA(Ile) + 77 tRNA(Leu) + 100 tRNA(Lys) + 28 tRNA(Met) + 59 tRNA(Phe) + 52 tRNA(Pro) + 56 tRNA(Ser) + 57 tRNA(Thr) + 13 tRNA(Trp) + 52 tRNA(Tyr) + 53 tRNA(Val) + YPL160W_peptide  (cytoplasm)

19085. r_YPL172C_peptide_translation
   1854 H2O + 927 ATP + 927 GTP + 38 Ala-tRNA(Ala) + 24 Arg-tRNA(Arg) + 29 Asn-tRNA(Asn) + 12 Asp-tRNA(Asp) + 7 Cys-tRNA(Cys) + 15 Gln-tRNA(Gln) + 11 Glu-tRNA(Glu) + 29 Gly-tRNA(Gly) + 12 His-tRNA(His) + 31 Ile-tRNA(Ile) + 46 Leu-tRNA(Leu) + 27 Lys-tRNA(Lys) + 16 Met-tRNA(Met) + 21 Phe-tRNA(Phe) + 24 Pro-tRNA(Pro) + 32 Ser-tRNA(Ser) + 32 Thr-tRNA(Thr) + 12 Trp-tRNA(Trp) + 21 Tyr-tRNA(Tyr) + 24 Val-tRNA(Val) -> 1854 H+ + 1854 phosphate + 927 ADP + 927 GDP + 38 tRNA(Ala) + 24 tRNA(Arg) + 29 tRNA(Asn) + 12 tRNA(Asp) + 7 tRNA(Cys) + 15 tRNA(Gln) + 11 tRNA(Glu) + 29 tRNA(Gly) + 12 tRNA(His) + 31 tRNA(Ile) + 46 tRNA(Leu) + 27 tRNA(Lys) + 16 tRNA(Met) + 21 tRNA(Phe) + 24 tRNA(Pro) + 32 tRNA(Ser) + 32 tRNA(Thr) + 12 tRNA(Trp) + 21 tRNA(Tyr) + 24 tRNA(Val) + YPL172C_peptide  (cytoplasm)

19086. r_YPL175W_peptide_translation
   1814 H2O + 907 ATP + 907 GTP + 21 Ala-tRNA(Ala) + 21 Arg-tRNA(Arg) + 19 Asn-tRNA(Asn) + 26 Asp-tRNA(Asp) + 7 Cys-tRNA(Cys) + 13 Gln-tRNA(Gln) + 23 Glu-tRNA(Glu) + 23 Gly-tRNA(Gly) + 17 His-tRNA(His) + 39 Ile-tRNA(Ile) + 41 Leu-tRNA(Leu) + 26 Lys-tRNA(Lys) + 12 Met-tRNA(Met) + 23 Phe-tRNA(Phe) + 17 Pro-tRNA(Pro) + 32 Ser-tRNA(Ser) + 33 Thr-tRNA(Thr) + 6 Trp-tRNA(Trp) + 13 Tyr-tRNA(Tyr) + 41 Val-tRNA(Val) -> 1814 H+ + 1814 phosphate + 907 ADP + 907 GDP + 21 tRNA(Ala) + 21 tRNA(Arg) + 19 tRNA(Asn) + 26 tRNA(Asp) + 7 tRNA(Cys) + 13 tRNA(Gln) + 23 tRNA(Glu) + 23 tRNA(Gly) + 17 tRNA(His) + 39 tRNA(Ile) + 41 tRNA(Leu) + 26 tRNA(Lys) + 12 tRNA(Met) + 23 tRNA(Phe) + 17 tRNA(Pro) + 32 tRNA(Ser) + 33 tRNA(Thr) + 6 tRNA(Trp) + 13 tRNA(Tyr) + 41 tRNA(Val) + YPL175W_peptide  (cytoplasm)

19087. r_YPL188W_peptide_translation
   1662 H2O + 831 ATP + 831 GTP + 14 Ala-tRNA(Ala) + 19 Arg-tRNA(Arg) + 25 Asn-tRNA(Asn) + 23 Asp-tRNA(Asp) + 4 Cys-tRNA(Cys) + 14 Gln-tRNA(Gln) + 17 Glu-tRNA(Glu) + 23 Gly-tRNA(Gly) + 13 His-tRNA(His) + 29 Ile-tRNA(Ile) + 40 Leu-tRNA(Leu) + 28 Lys-tRNA(Lys) + 6 Met-tRNA(Met) + 19 Phe-tRNA(Phe) + 28 Pro-tRNA(Pro) + 40 Ser-tRNA(Ser) + 29 Thr-tRNA(Thr) + 4 Trp-tRNA(Trp) + 9 Tyr-tRNA(Tyr) + 31 Val-tRNA(Val) -> 1662 H+ + 1662 phosphate + 831 ADP + 831 GDP + 14 tRNA(Ala) + 19 tRNA(Arg) + 25 tRNA(Asn) + 23 tRNA(Asp) + 4 tRNA(Cys) + 14 tRNA(Gln) + 17 tRNA(Glu) + 23 tRNA(Gly) + 13 tRNA(His) + 29 tRNA(Ile) + 40 tRNA(Leu) + 28 tRNA(Lys) + 6 tRNA(Met) + 19 tRNA(Phe) + 28 tRNA(Pro) + 40 tRNA(Ser) + 29 tRNA(Thr) + 4 tRNA(Trp) + 9 tRNA(Tyr) + 31 tRNA(Val) + YPL188W_peptide  (cytoplasm)

19088. r_YPL189W_peptide_translation
   2442 H2O + 1221 ATP + 1221 GTP + 34 Ala-tRNA(Ala) + 33 Arg-tRNA(Arg) + 37 Asn-tRNA(Asn) + 18 Asp-tRNA(Asp) + 9 Cys-tRNA(Cys) + 15 Gln-tRNA(Gln) + 23 Glu-tRNA(Glu) + 26 Gly-tRNA(Gly) + 12 His-tRNA(His) + 55 Ile-tRNA(Ile) + 68 Leu-tRNA(Leu) + 33 Lys-tRNA(Lys) + 18 Met-tRNA(Met) + 55 Phe-tRNA(Phe) + 22 Pro-tRNA(Pro) + 47 Ser-tRNA(Ser) + 25 Thr-tRNA(Thr) + 18 Trp-tRNA(Trp) + 27 Tyr-tRNA(Tyr) + 35 Val-tRNA(Val) -> 2442 H+ + 2442 phosphate + 1221 ADP + 1221 GDP + 34 tRNA(Ala) + 33 tRNA(Arg) + 37 tRNA(Asn) + 18 tRNA(Asp) + 9 tRNA(Cys) + 15 tRNA(Gln) + 23 tRNA(Glu) + 26 tRNA(Gly) + 12 tRNA(His) + 55 tRNA(Ile) + 68 tRNA(Leu) + 33 tRNA(Lys) + 18 tRNA(Met) + 55 tRNA(Phe) + 22 tRNA(Pro) + 47 tRNA(Ser) + 25 tRNA(Thr) + 18 tRNA(Trp) + 27 tRNA(Tyr) + 35 tRNA(Val) + YPL189W_peptide  (cytoplasm)

19089. r_YPL206C_peptide_translation
   1290 H2O + 645 ATP + 645 GTP + 19 Ala-tRNA(Ala) + 12 Arg-tRNA(Arg) + 9 Asn-tRNA(Asn) + 20 Asp-tRNA(Asp) + 6 Cys-tRNA(Cys) + 4 Gln-tRNA(Gln) + 15 Glu-tRNA(Glu) + 15 Gly-tRNA(Gly) + 10 His-tRNA(His) + 26 Ile-tRNA(Ile) + 38 Leu-tRNA(Leu) + 29 Lys-tRNA(Lys) + 11 Met-tRNA(Met) + 18 Phe-tRNA(Phe) + 9 Pro-tRNA(Pro) + 16 Ser-tRNA(Ser) + 19 Thr-tRNA(Thr) + 11 Trp-tRNA(Trp) + 9 Tyr-tRNA(Tyr) + 26 Val-tRNA(Val) -> 1290 H+ + 1290 phosphate + 645 ADP + 645 GDP + 19 tRNA(Ala) + 12 tRNA(Arg) + 9 tRNA(Asn) + 20 tRNA(Asp) + 6 tRNA(Cys) + 4 tRNA(Gln) + 15 tRNA(Glu) + 15 tRNA(Gly) + 10 tRNA(His) + 26 tRNA(Ile) + 38 tRNA(Leu) + 29 tRNA(Lys) + 11 tRNA(Met) + 18 tRNA(Phe) + 9 tRNA(Pro) + 16 tRNA(Ser) + 19 tRNA(Thr) + 11 tRNA(Trp) + 9 tRNA(Tyr) + 26 tRNA(Val) + YPL206C_peptide  (cytoplasm)

19090. r_YPL212C_peptide_translation
   2182 H2O + 1091 ATP + 1091 GTP + 43 Ala-tRNA(Ala) + 27 Arg-tRNA(Arg) + 26 Asn-tRNA(Asn) + 36 Asp-tRNA(Asp) + 5 Cys-tRNA(Cys) + 20 Gln-tRNA(Gln) + 51 Glu-tRNA(Glu) + 30 Gly-tRNA(Gly) + 9 His-tRNA(His) + 36 Ile-tRNA(Ile) + 32 Leu-tRNA(Leu) + 63 Lys-tRNA(Lys) + 13 Met-tRNA(Met) + 26 Phe-tRNA(Phe) + 29 Pro-tRNA(Pro) + 33 Ser-tRNA(Ser) + 18 Thr-tRNA(Thr) + 4 Trp-tRNA(Trp) + 21 Tyr-tRNA(Tyr) + 23 Val-tRNA(Val) -> 2182 H+ + 2182 phosphate + 1091 ADP + 1091 GDP + 43 tRNA(Ala) + 27 tRNA(Arg) + 26 tRNA(Asn) + 36 tRNA(Asp) + 5 tRNA(Cys) + 20 tRNA(Gln) + 51 tRNA(Glu) + 30 tRNA(Gly) + 9 tRNA(His) + 36 tRNA(Ile) + 32 tRNA(Leu) + 63 tRNA(Lys) + 13 tRNA(Met) + 26 tRNA(Phe) + 29 tRNA(Pro) + 33 tRNA(Ser) + 18 tRNA(Thr) + 4 tRNA(Trp) + 21 tRNA(Tyr) + 23 tRNA(Val) + YPL212C_peptide  (cytoplasm)

19091. r_YPL214C_peptide_translation
   2166 H2O + 1083 ATP + 1083 GTP + 42 Ala-tRNA(Ala) + 16 Arg-tRNA(Arg) + 27 Asn-tRNA(Asn) + 28 Asp-tRNA(Asp) + 15 Cys-tRNA(Cys) + 17 Gln-tRNA(Gln) + 29 Glu-tRNA(Glu) + 44 Gly-tRNA(Gly) + 7 His-tRNA(His) + 38 Ile-tRNA(Ile) + 51 Leu-tRNA(Leu) + 34 Lys-tRNA(Lys) + 13 Met-tRNA(Met) + 17 Phe-tRNA(Phe) + 25 Pro-tRNA(Pro) + 41 Ser-tRNA(Ser) + 39 Thr-tRNA(Thr) + 4 Trp-tRNA(Trp) + 12 Tyr-tRNA(Tyr) + 42 Val-tRNA(Val) -> 2166 H+ + 2166 phosphate + 1083 ADP + 1083 GDP + 42 tRNA(Ala) + 16 tRNA(Arg) + 27 tRNA(Asn) + 28 tRNA(Asp) + 15 tRNA(Cys) + 17 tRNA(Gln) + 29 tRNA(Glu) + 44 tRNA(Gly) + 7 tRNA(His) + 38 tRNA(Ile) + 51 tRNA(Leu) + 34 tRNA(Lys) + 13 tRNA(Met) + 17 tRNA(Phe) + 25 tRNA(Pro) + 41 tRNA(Ser) + 39 tRNA(Thr) + 4 tRNA(Trp) + 12 tRNA(Tyr) + 42 tRNA(Val) + YPL214C_peptide  (cytoplasm)

19092. r_YPL221W_peptide_translation
   3178 H2O + 1589 ATP + 1589 GTP + 70 Ala-tRNA(Ala) + 29 Arg-tRNA(Arg) + 44 Asn-tRNA(Asn) + 33 Asp-tRNA(Asp) + 15 Cys-tRNA(Cys) + 26 Gln-tRNA(Gln) + 33 Glu-tRNA(Glu) + 37 Gly-tRNA(Gly) + 10 His-tRNA(His) + 56 Ile-tRNA(Ile) + 72 Leu-tRNA(Leu) + 42 Lys-tRNA(Lys) + 26 Met-tRNA(Met) + 50 Phe-tRNA(Phe) + 22 Pro-tRNA(Pro) + 74 Ser-tRNA(Ser) + 48 Thr-tRNA(Thr) + 14 Trp-tRNA(Trp) + 40 Tyr-tRNA(Tyr) + 53 Val-tRNA(Val) -> 3178 H+ + 3178 phosphate + 1589 ADP + 1589 GDP + 70 tRNA(Ala) + 29 tRNA(Arg) + 44 tRNA(Asn) + 33 tRNA(Asp) + 15 tRNA(Cys) + 26 tRNA(Gln) + 33 tRNA(Glu) + 37 tRNA(Gly) + 10 tRNA(His) + 56 tRNA(Ile) + 72 tRNA(Leu) + 42 tRNA(Lys) + 26 tRNA(Met) + 50 tRNA(Phe) + 22 tRNA(Pro) + 74 tRNA(Ser) + 48 tRNA(Thr) + 14 tRNA(Trp) + 40 tRNA(Tyr) + 53 tRNA(Val) + YPL221W_peptide  (cytoplasm)

19093. r_YPL227C_peptide_translation
   1342 H2O + 671 ATP + 671 GTP + 21 Ala-tRNA(Ala) + 20 Arg-tRNA(Arg) + 12 Asn-tRNA(Asn) + 18 Asp-tRNA(Asp) + 5 Cys-tRNA(Cys) + 8 Gln-tRNA(Gln) + 21 Glu-tRNA(Glu) + 18 Gly-tRNA(Gly) + 8 His-tRNA(His) + 37 Ile-tRNA(Ile) + 35 Leu-tRNA(Leu) + 25 Lys-tRNA(Lys) + 9 Met-tRNA(Met) + 19 Phe-tRNA(Phe) + 9 Pro-tRNA(Pro) + 20 Ser-tRNA(Ser) + 16 Thr-tRNA(Thr) + 3 Trp-tRNA(Trp) + 13 Tyr-tRNA(Tyr) + 18 Val-tRNA(Val) -> 1342 H+ + 1342 phosphate + 671 ADP + 671 GDP + 21 tRNA(Ala) + 20 tRNA(Arg) + 12 tRNA(Asn) + 18 tRNA(Asp) + 5 tRNA(Cys) + 8 tRNA(Gln) + 21 tRNA(Glu) + 18 tRNA(Gly) + 8 tRNA(His) + 37 tRNA(Ile) + 35 tRNA(Leu) + 25 tRNA(Lys) + 9 tRNA(Met) + 19 tRNA(Phe) + 9 tRNA(Pro) + 20 tRNA(Ser) + 16 tRNA(Thr) + 3 tRNA(Trp) + 13 tRNA(Tyr) + 18 tRNA(Val) + YPL227C_peptide  (cytoplasm)

19094. r_YPL231W_peptide_translation
   7554 H2O + 3777 ATP + 3777 GTP + 182 Ala-tRNA(Ala) + 66 Arg-tRNA(Arg) + 74 Asn-tRNA(Asn) + 95 Asp-tRNA(Asp) + 10 Cys-tRNA(Cys) + 73 Gln-tRNA(Gln) + 163 Glu-tRNA(Glu) + 139 Gly-tRNA(Gly) + 30 His-tRNA(His) + 114 Ile-tRNA(Ile) + 157 Leu-tRNA(Leu) + 143 Lys-tRNA(Lys) + 45 Met-tRNA(Met) + 68 Phe-tRNA(Phe) + 80 Pro-tRNA(Pro) + 139 Ser-tRNA(Ser) + 107 Thr-tRNA(Thr) + 19 Trp-tRNA(Trp) + 56 Tyr-tRNA(Tyr) + 128 Val-tRNA(Val) -> 7554 H+ + 7554 phosphate + 3777 ADP + 3777 GDP + 182 tRNA(Ala) + 66 tRNA(Arg) + 74 tRNA(Asn) + 95 tRNA(Asp) + 10 tRNA(Cys) + 73 tRNA(Gln) + 163 tRNA(Glu) + 139 tRNA(Gly) + 30 tRNA(His) + 114 tRNA(Ile) + 157 tRNA(Leu) + 143 tRNA(Lys) + 45 tRNA(Met) + 68 tRNA(Phe) + 80 tRNA(Pro) + 139 tRNA(Ser) + 107 tRNA(Thr) + 19 tRNA(Trp) + 56 tRNA(Tyr) + 128 tRNA(Val) + YPL231W_peptide  (cytoplasm)

19095. r_YPL234C_peptide_translation
   662 H2O + 331 ATP + 331 GTP + 17 Ala-tRNA(Ala) + 3 Arg-tRNA(Arg) + 4 Asn-tRNA(Asn) + 2 Asp-tRNA(Asp) + 5 Cys-tRNA(Cys) + 2 Gln-tRNA(Gln) + 4 Glu-tRNA(Glu) + 22 Gly-tRNA(Gly) + 2 His-tRNA(His) + 16 Ile-tRNA(Ile) + 21 Leu-tRNA(Leu) + 4 Lys-tRNA(Lys) + 9 Met-tRNA(Met) + 9 Phe-tRNA(Phe) + 6 Pro-tRNA(Pro) + 12 Ser-tRNA(Ser) + 6 Thr-tRNA(Thr) + 7 Tyr-tRNA(Tyr) + 14 Val-tRNA(Val) -> 662 H+ + 662 phosphate + 331 ADP + 331 GDP + 17 tRNA(Ala) + 3 tRNA(Arg) + 4 tRNA(Asn) + 2 tRNA(Asp) + 5 tRNA(Cys) + 2 tRNA(Gln) + 4 tRNA(Glu) + 22 tRNA(Gly) + 2 tRNA(His) + 16 tRNA(Ile) + 21 tRNA(Leu) + 4 tRNA(Lys) + 9 tRNA(Met) + 9 tRNA(Phe) + 6 tRNA(Pro) + 12 tRNA(Ser) + 6 tRNA(Thr) + 7 tRNA(Tyr) + 14 tRNA(Val) + YPL234C_peptide  (cytoplasm)

19096. r_YPL244C_peptide_translation
   1362 H2O + 681 ATP + 681 GTP + 21 Ala-tRNA(Ala) + 6 Arg-tRNA(Arg) + 14 Asn-tRNA(Asn) + 9 Asp-tRNA(Asp) + 5 Cys-tRNA(Cys) + 15 Gln-tRNA(Gln) + 6 Glu-tRNA(Glu) + 23 Gly-tRNA(Gly) + 4 His-tRNA(His) + 25 Ile-tRNA(Ile) + 44 Leu-tRNA(Leu) + 29 Lys-tRNA(Lys) + 18 Met-tRNA(Met) + 20 Phe-tRNA(Phe) + 10 Pro-tRNA(Pro) + 25 Ser-tRNA(Ser) + 22 Thr-tRNA(Thr) + 9 Trp-tRNA(Trp) + 11 Tyr-tRNA(Tyr) + 24 Val-tRNA(Val) -> 1362 H+ + 1362 phosphate + 681 ADP + 681 GDP + 21 tRNA(Ala) + 6 tRNA(Arg) + 14 tRNA(Asn) + 9 tRNA(Asp) + 5 tRNA(Cys) + 15 tRNA(Gln) + 6 tRNA(Glu) + 23 tRNA(Gly) + 4 tRNA(His) + 25 tRNA(Ile) + 44 tRNA(Leu) + 29 tRNA(Lys) + 18 tRNA(Met) + 20 tRNA(Phe) + 10 tRNA(Pro) + 25 tRNA(Ser) + 22 tRNA(Thr) + 9 tRNA(Trp) + 11 tRNA(Tyr) + 24 tRNA(Val) + YPL244C_peptide  (cytoplasm)

19097. r_YPL252C_peptide_translation
   694 H2O + 347 ATP + 347 GTP + 10 Ala-tRNA(Ala) + 8 Arg-tRNA(Arg) + 8 Asn-tRNA(Asn) + 13 Asp-tRNA(Asp) + 6 Cys-tRNA(Cys) + 4 Gln-tRNA(Gln) + 10 Glu-tRNA(Glu) + 12 Gly-tRNA(Gly) + 6 His-tRNA(His) + 11 Ile-tRNA(Ile) + 18 Leu-tRNA(Leu) + 9 Lys-tRNA(Lys) + 6 Met-tRNA(Met) + 5 Phe-tRNA(Phe) + 8 Pro-tRNA(Pro) + 12 Ser-tRNA(Ser) + 17 Thr-tRNA(Thr) + 4 Tyr-tRNA(Tyr) + 6 Val-tRNA(Val) -> 694 H+ + 694 phosphate + 347 ADP + 347 GDP + 10 tRNA(Ala) + 8 tRNA(Arg) + 8 tRNA(Asn) + 13 tRNA(Asp) + 6 tRNA(Cys) + 4 tRNA(Gln) + 10 tRNA(Glu) + 12 tRNA(Gly) + 6 tRNA(His) + 11 tRNA(Ile) + 18 tRNA(Leu) + 9 tRNA(Lys) + 6 tRNA(Met) + 5 tRNA(Phe) + 8 tRNA(Pro) + 12 tRNA(Ser) + 17 tRNA(Thr) + 4 tRNA(Tyr) + 6 tRNA(Val) + YPL252C_peptide  (cytoplasm)

19098. r_YPL258C_peptide_translation
   2210 H2O + 1105 ATP + 1105 GTP + 43 Ala-tRNA(Ala) + 18 Arg-tRNA(Arg) + 27 Asn-tRNA(Asn) + 27 Asp-tRNA(Asp) + 17 Cys-tRNA(Cys) + 13 Gln-tRNA(Gln) + 43 Glu-tRNA(Glu) + 32 Gly-tRNA(Gly) + 14 His-tRNA(His) + 38 Ile-tRNA(Ile) + 53 Leu-tRNA(Leu) + 39 Lys-tRNA(Lys) + 8 Met-tRNA(Met) + 15 Phe-tRNA(Phe) + 27 Pro-tRNA(Pro) + 31 Ser-tRNA(Ser) + 35 Thr-tRNA(Thr) + 6 Trp-tRNA(Trp) + 25 Tyr-tRNA(Tyr) + 41 Val-tRNA(Val) -> 2210 H+ + 2210 phosphate + 1105 ADP + 1105 GDP + 43 tRNA(Ala) + 18 tRNA(Arg) + 27 tRNA(Asn) + 27 tRNA(Asp) + 17 tRNA(Cys) + 13 tRNA(Gln) + 43 tRNA(Glu) + 32 tRNA(Gly) + 14 tRNA(His) + 38 tRNA(Ile) + 53 tRNA(Leu) + 39 tRNA(Lys) + 8 tRNA(Met) + 15 tRNA(Phe) + 27 tRNA(Pro) + 31 tRNA(Ser) + 35 tRNA(Thr) + 6 tRNA(Trp) + 25 tRNA(Tyr) + 41 tRNA(Val) + YPL258C_peptide  (cytoplasm)

19099. r_YPL262W_peptide_translation
   1958 H2O + 979 ATP + 979 GTP + 44 Ala-tRNA(Ala) + 15 Arg-tRNA(Arg) + 31 Asn-tRNA(Asn) + 15 Asp-tRNA(Asp) + 8 Cys-tRNA(Cys) + 26 Gln-tRNA(Gln) + 31 Glu-tRNA(Glu) + 37 Gly-tRNA(Gly) + 15 His-tRNA(His) + 30 Ile-tRNA(Ile) + 45 Leu-tRNA(Leu) + 35 Lys-tRNA(Lys) + 12 Met-tRNA(Met) + 22 Phe-tRNA(Phe) + 21 Pro-tRNA(Pro) + 34 Ser-tRNA(Ser) + 28 Thr-tRNA(Thr) + 2 Trp-tRNA(Trp) + 7 Tyr-tRNA(Tyr) + 31 Val-tRNA(Val) -> 1958 H+ + 1958 phosphate + 979 ADP + 979 GDP + 44 tRNA(Ala) + 15 tRNA(Arg) + 31 tRNA(Asn) + 15 tRNA(Asp) + 8 tRNA(Cys) + 26 tRNA(Gln) + 31 tRNA(Glu) + 37 tRNA(Gly) + 15 tRNA(His) + 30 tRNA(Ile) + 45 tRNA(Leu) + 35 tRNA(Lys) + 12 tRNA(Met) + 22 tRNA(Phe) + 21 tRNA(Pro) + 34 tRNA(Ser) + 28 tRNA(Thr) + 2 tRNA(Trp) + 7 tRNA(Tyr) + 31 tRNA(Val) + YPL262W_peptide  (cytoplasm)